One subsystem of 907262.3 (emmamglass/bacterialvaginosis_interactions), a genome-scale metabolic model of Gardnerella vaginalis 41V: 65 reactions.
The model file names no subsystems; reactions are grouped by the subsystem or pathway that their identifiers have in BiGG, VMH, KEGG or MetaCyc, so a group may be only a fragment of its pathway.

- 5-Methyltetrahydrofolate [extracellular] <-> 5-Methyltetrahydrofolate [cytosol]. 5-Methyltetrahydrofolate mitochondrial transport via diffusion, no gene assigned.
- Selenocysteine [extracellular] <-> Selenocysteine [cytosol]. TRANS-RXN0-480.cp, no gene assigned.
- L-alanine-D-glutamate-meso-2,6-diaminoheptanedioate-D-alanine [extracellular] <-> L-alanine-D-glutamate-meso-2,6-diaminoheptanedioate-D-alanine [cytosol]. LalaDgluMdapDala (pentapeptide) transport via diffusion (extracellular to periplasm), no gene assigned.
- Oxaloacetate [extracellular] + Citrate [extracellular] <-> Citrate [cytosol] + Oxaloacetate [cytosol]. Dicarboxylate/tricarboxylate carrier (oaa:cit), no gene assigned.
- Oxaloacetate [extracellular] + L-Malate [extracellular] <-> Oxaloacetate [cytosol] + L-Malate [cytosol]. malate/oxaloacetate shuttle, no gene assigned.
- Ala-Ala [extracellular] <-> Ala-Ala [cytosol]. Trans-Rxnbwi-115486.Ce.Maizeexp.D-Ala-D-Ala_D-Ala-D-Ala, no gene assigned.
- H+ [extracellular] + Nitrate [extracellular] + Ubiquinol-8 [extracellular] <-> Ubiquinone-8 [cytosol] + H2O [cytosol] + Nitrite [cytosol]. Nitrate reductase (Ubiquinol-8) (periplasm) (EC 1.7.99.4), no gene assigned.
- methymenaquinol 7 [extracellular] + 2 Co3+ [extracellular] <-> methylmenaquinone 7 [cytosol] + 2 H+ [cytosol] + 2 Co2+ [cytosol]. Co(III) Reductase: S. oneidensis, no gene assigned.
- H+ [extracellular] + Co2+ [extracellular] <-> H+ [cytosol] + Co2+ [cytosol]. cobalt (Co+2) transport out via proton antiport (periplasm), no gene assigned.
- Tetrathionate [extracellular] + methymenaquinol 7 [extracellular] <-> 2 H2S2O3 [cytosol] + methylmenaquinone 7 [cytosol]. Tetrathionate Reductase, no gene assigned.
- Trithionate [extracellular] + Ubiquinol-8 [extracellular] <-> Sulfite [cytosol] + H2S2O3 [cytosol] + Ubiquinone-8 [cytosol]. Trithionate Reductase, no gene assigned.
- Sulfite [extracellular] + H+ [extracellular] <-> H+ [cytosol] + Sulfite [cytosol]. sulfate transport exchange via proton symport, no gene assigned.
- 2 fe3 [extracellular] + methymenaquinol 7 [extracellular] <-> 2 Fe2+ [cytosol] + 2 H+ [cytosol] + methylmenaquinone 7 [cytosol]. Fe (III) Reductase (methylmenaquinone 7: 2H per 2 e-), no gene assigned.
- Sulfite [extracellular] + 3 methymenaquinol 7 [extracellular] <-> 3 H2O [cytosol] + H2S [cytosol] + 3 methylmenaquinone 7 [cytosol]. Sulfite Reductase (methylmenaquinone), no gene assigned.
- Tetradecenoyl-CoA [extracellular] + H2O [extracellular] + ATP [cytosol] <-> Tetradecenoyl-CoA [cytosol] + ADP [cytosol] + Phosphate [cytosol] + H+ [cytosol]. fatty acid peroxisomal transport via ABC system, no gene assigned.
- Acetyl-ACP [extracellular] <-> Acetyl-ACP [cytosol]. Acyl-[acyl-carrier-protein] transporter, mitochondrial, no gene assigned.
- L-ala-L-his [extracellular] <-> L-ala-L-his [cytosol]. Dipeptide transport (ala-his), no gene assigned.
- Catechol [extracellular] <-> Catechol [cytosol]. catechol transport via diffusion (extracellular to periplasm), no gene assigned.
- FADH2 [extracellular] <-> FADH2 [cytosol]. Intracellular_FADH2_transport, no gene assigned.
- 2 NADPH [cytosol] + O2 [cytosol] + 14 H+ [cytosol] -> 2 H2O [extracellular] + 2 NADP [cytosol] + 12 H+ [extracellular]. Light_rxn_1, no gene assigned.
- Farnesyldiphosphate [extracellular] <-> Farnesyldiphosphate [cytosol]. farnesyl diphosphate transport (mitochondrial), no gene assigned.
- 2 Cl- [extracellular] + H+ [extracellular] <-> H+ [cytosol] + 2 Cl- [cytosol]. Chloride/Proton Antiport, no gene assigned.
- 3MOP [extracellular] <-> 3MOP [cytosol]. 3Mop Reversible Trasport, no gene assigned.
- H+ [extracellular] + Mg [extracellular] <-> H+ [cytosol] + Mg [cytosol]. Trans-Rxnbwi-115525.Ce.Maizeexp.Mg+2_Mg+2, no gene assigned.
- Dethiobiotin [extracellular] <-> Dethiobiotin [cytosol]. Transport of dethiobiotin, mitochondrial, no gene assigned.
- Selenite [extracellular] + H2O [extracellular] + ATP [cytosol] <-> ADP [cytosol] + Phosphate [cytosol] + H+ [cytosol] + Selenite [cytosol]. TRANS-RXN0-479.cp, no gene assigned.
- Verbascose [extracellular] <-> Verbascose [cytosol]. Trans-Rxnavi-26433.Ce.Brachyexp.Cpd-8065_Cpd-8065, no gene assigned.
- Farnesylfarnesylgeraniol [extracellular] <-> Farnesylfarnesylgeraniol [cytosol]. all-trans-Octaprenyl diphosphate, no gene assigned.
- Sulfate [extracellular] + 2 Na+ [extracellular] <-> Sulfate [cytosol] + 2 Na+ [cytosol]. sulfate transport via sodium symport, no gene assigned.
- L-Prolinylglycine [extracellular] <-> L-Prolinylglycine [cytosol]. L-Prolinylglycine transport via diffusion (extracellular to periplasm), no gene assigned.
- tetracosanoate [extracellular] <-> tetracosanoate [cytosol]. fatty acid peroxisomal transport, no gene assigned.
- hexadecanoyl-acp [extracellular] <-> hexadecanoyl-acp [cytosol]. Acyl-[acyl-carrier-protein] transporter, mitochondrial, no gene assigned.
- UDP-N-acetylglucosamine [extracellular] <-> UDP-N-acetylglucosamine [cytosol]. Trans-Rxnbwi-115630.Cg.Maizeexp.Udp-N-Acetyl-D-Glucosamine_Udp-N-Acetyl-D-Glucosamine, no gene assigned.
- fructoselysine [extracellular] <-> fructoselysine [cytosol]. fructoselysine transporter via diffusion (extracellular), no gene assigned.
- Mn2+ [extracellular] + H+ [extracellular] <-> Mn2+ [cytosol] + H+ [cytosol]. manganese transport in via proton symport (EC 2.A.55.-.-), no gene assigned.
- Sphinganine 1-phosphate [extracellular] <-> Sphinganine 1-phosphate [cytosol]. sphinganine 1-phosphate endoplasmic reticular transport, no gene assigned.
- Selenate [extracellular] + H2O [extracellular] + ATP [cytosol] <-> ADP [cytosol] + Phosphate [cytosol] + H+ [cytosol] + Selenate [cytosol]. TRANS-RXN0-478.cp, no gene assigned.
- L-met-L-ala [extracellular] <-> L-met-L-ala [cytosol]. Dipeptide transport (met-ala), no gene assigned.
- L-ala-L-leu [extracellular] <-> L-ala-L-leu [cytosol]. Dipeptide transport (ala-leu), no gene assigned.
- L-ala-L-gln [extracellular] <-> L-ala-L-gln [cytosol]. Dipeptide transport (ala-gln), no gene assigned.
- TPP [extracellular] <-> TPP [cytosol]. Mitochondrial thiamine pyrophosphate carrier 1, no gene assigned.
- Malonyl-CoA [extracellular] <-> Malonyl-CoA [cytosol]. -, no gene assigned.
- H+ [extracellular] + Nitrite [extracellular] + 3 Ubiquinol-8 [extracellular] -> 2 H2O [cytosol] + NH3 [cytosol] + 3 Ubiquinone-8 [cytosol]. Nitrite reductase (Ubiquinol-8), no gene assigned.
- 3-Methyl-2-oxobutanoate [extracellular] <-> 3-Methyl-2-oxobutanoate [cytosol]. rxn11316, no gene assigned.
- dAMP [extracellular] <-> dAMP [cytosol]. dAMP transport via diffusion (extracellular to periplasm), no gene assigned.
- Ca2+ [extracellular] <-> Ca2+ [cytosol]. calcium (Ca+2) transport via diffusion (extracellular to periplasm), no gene assigned.
- Quinolinate [extracellular] <-> Quinolinate [cytosol]. Quinolinate reversible mitochondrial transport, no gene assigned.
- 2 L-Serine [extracellular] + 2 H+ [extracellular] <-> 2 L-Serine [cytosol] + 2 H+ [cytosol]. Cotransport of L-serine and H+, no gene assigned.
- H+ [extracellular] + L-Valine [extracellular] <-> H+ [cytosol] + L-Valine [cytosol]. Trans-Rxnbwi-115637.Ce.Maizeexp.Val_Val, no gene assigned.
- 2 L-Phenylalanine [extracellular] + 2 H+ [extracellular] <-> 2 L-Phenylalanine [cytosol] + 2 H+ [cytosol]. Cotransport of L-phenylalanine and H+, no gene assigned.
- H+ [extracellular] + L-Threonine [extracellular] <-> H+ [cytosol] + L-Threonine [cytosol]. Trans-Rxnbwi-115637.Ce.Maizeexp.Thr_Thr, no gene assigned.
- 2 H+ [extracellular] + 2 L-Histidine [extracellular] <-> 2 H+ [cytosol] + 2 L-Histidine [cytosol]. Cotransport of L-histidine and H+, no gene assigned.
- L-Proline [extracellular] + H2O [extracellular] + ATP [cytosol] -> ADP [cytosol] + Phosphate [cytosol] + H+ [cytosol] + L-Proline [cytosol]. Nonpolar-Amino-Acid-Transporting Atpase (EC 3.6.3.22), no gene assigned.
- L-Lysine [extracellular] + H+ [extracellular] <-> L-Lysine [cytosol] + H+ [cytosol]. L-Lysine Transport Out Via Proton Antiport Reversible, no gene assigned.
- L-Tyrosine [extracellular] + H+ [extracellular] <-> H+ [cytosol] + L-Tyrosine [cytosol]. Trans-Rxnbwi-115637.Ce.Maizeexp.Tyr_Tyr (EC 2.A.3.1.-), no gene assigned.
- 2 Glycine [extracellular] + 2 H+ [extracellular] <-> 2 Glycine [cytosol] + 2 H+ [cytosol]. Cotransport of L-glycine and H+, no gene assigned.
- 2 L-Alanine [extracellular] + 2 H+ [extracellular] <-> 2 L-Alanine [cytosol] + 2 H+ [cytosol]. Cotransport of L-alanine and H+, no gene assigned.
- 2 H+ [extracellular] + 2 L-Cysteine [extracellular] <-> 2 H+ [cytosol] + 2 L-Cysteine [cytosol]. Cotransport of L-cysteine and H+, no gene assigned.
- 2 H+ [extracellular] + 2 L-Leucine [extracellular] <-> 2 H+ [cytosol] + 2 L-Leucine [cytosol]. Cotransport of L-leucine and H+, no gene assigned.
- L-Glutamate [extracellular] + L-Aspartate [extracellular] <-> L-Glutamate [cytosol] + L-Aspartate [cytosol]. Aspartate-glutamate transporter, no gene assigned.
- H+ [extracellular] + L-Isoleucine [extracellular] <-> H+ [cytosol] + L-Isoleucine [cytosol]. Trans-Rxnbwi-115637.Ce.Maizeexp.Ile_Ile, no gene assigned.
- 2 L-Methionine [extracellular] + 2 H+ [extracellular] <-> 2 L-Methionine [cytosol] + 2 H+ [cytosol]. Cotransport of L-methionine and H+, no gene assigned.
- L-Arginine [extracellular] + L-Glutamine [extracellular] <-> L-Arginine [cytosol] + L-Glutamine [cytosol]. sodium independent glutamine/arginine exchange, no gene assigned.
- L-Tryptophan [extracellular] + H+ [extracellular] <-> L-Tryptophan [cytosol] + H+ [cytosol]. Trans-Rxnbwi-115637.Ce.Maizeexp.Trp_Trp (EC 2.A.3.1.-), no gene assigned.
- L-Asparagine [extracellular] + Na+ [extracellular] <-> L-Asparagine [cytosol] + Na+ [cytosol]. Asparagine/Na+ symporter, no gene assigned.

Subsystem: Transport